GCF_009874195.1 (pascalaldo/bigg_models_data): Central Metabolism
Organism: an organism or community that the file does not name
5 reactions and 4 genes.
The model file names no subsystems; reactions are grouped by the subsystem or pathway that their identifiers have in BiGG, VMH, KEGG or MetaCyc, so a group may be only a fragment of its pathway.

- 3-Hydroxypropanal + H+ + NADH <=> 1,3-Propanediol + NAD+ in the cytosol. 1,3-propanediol dehydrogenase (EC 1.1.1.202), encoded by CLOINNGCF_009874195_04095.
- Myo-Inositol + NAD+ => 2-Inosose + H+ + NADH in the cytosol. Inositol 2-dehydrogenase (EC 1.1.1.18), encoded by CLOINNGCF_009874195_10780.
- Acetoacetate + Succinyl-CoA <=> Acetoacetyl-CoA + Succinate in the cytosol. 3-oxoacid CoA-transferase (Succinyl-CoA: acetoacetate) (EC 2.8.3.5), no gene assigned.
- 2 H+ [periplasm] + Menaquinone 8 [cytosol] + Succinate [cytosol] => Fumarate [cytosol] + 2 H+ [cytosol] + Menaquinol 8 [cytosol]. Fumarate reductase / succinate dehydrogenase (irreversible) (periplasmic, membrane potential dissipating), encoded by CLOINNGCF_009874195_18625.
- ATP + Phosphate + Pyruvate => AMP + H+ + Phosphoenolpyruvate + Diphosphate in the cytosol. Pyruvate,phosphate dikinase. (EC 2.7.9.1), encoded by CLOINNGCF_009874195_11100.

Genes: CLOINNGCF_009874195_04095, CLOINNGCF_009874195_18625, CLOINNGCF_009874195_10780, CLOINNGCF_009874195_11100